One subsystem of Cecum.out.p_ctg.gfa.seq.fa.len.linear.fa.bin.510 (ParkinsonLab/ChickenGIT_modeling), a genome-scale metabolic model of an organism or community that the file does not name: 3 reactions and 3 genes.

1. ATP phosphohydrolase (protein-secreting), EC 7.6.2.2, 3.6.3.44
   H2O + ATP → Phosphate + H+ + ADP  (cytosol)
   Genes: sequence_1_384806_383184 or sequence_2_360293_362038

2. UTP:ammonia ligase(ADP-forming), EC 6.3.4.2
   ATP + NH3 + UTP → Phosphate + 2 H+ + ADP + CTP  (cytosol)
   Genes: sequence_2_559692_561275

3. UTP:L-glutamine amido-ligase (ADP-forming), EC 6.3.4.2
   H2O + ATP + L-Glutamine + UTP → Phosphate + 2 H+ + ADP + L-Glutamate + CTP  (cytosol)
   Genes: sequence_2_559692_561275

Genes: sequence_1_384806_383184, sequence_2_360293_362038, sequence_2_559692_561275

Subsystem: UTP and CTP dephosphorylation I